Arginine and proline metabolism in Neisseria meningitidis 2842STDY5881431
Subsystem of AGORA2 Neisseria meningitidis 2842STDY5881431, a genome-scale metabolic model of Neisseria meningitidis 2842STDY5881431, version 2.01. It holds 16 reactions and 14 genes.
Reactions are grouped by the subsystem they have in other AGORA2 strains.

reaction | equation | compartment | EC | gene rule | PMID
ACOTA: acetylornithine transaminase | N(2)-acetyl-L-ornithine + 2-Oxoglutarate <-> 2-acetamido-5-oxopentanoate + L-glutamate | cytoplasm | 2.6.1.11 | A1S89_RS02255 | -
GLU5K: glutamate 5-kinase | ATP + L-glutamate -> ADP + L-Glutamate 5-phosphate | cytoplasm | 2.7.2.11 | A1S89_RS05955 | -
G5SDr: Glutamate-5-semialdehyde dehydrogenase, reversible | L-Glutamate 5-phosphate + proton + Nicotinamide adenine dinucleotide phosphate - reduced <-> L-Glutamate 5-semialdehyde + Nicotinamide adenine dinucleotide phosphate + hydrogenphosphate | cytoplasm | 1.2.1.41 | A1S89_RS05960 | -
ORNTAC: ornithine transacetylase | N(2)-acetyl-L-ornithine + L-glutamate <-> N-acetyl-L-glutamate(2-) + Ornithine | cytoplasm | 2.3.1.35 | A1S89_RS07315 | -
ACGK: acetylglutamate kinase | N-acetyl-L-glutamate(2-) + ATP -> N-acetyl-L-gamma-glutamyl phosphate(3-) + ADP | cytoplasm | 2.7.2.8 | A1S89_RS05925 | -
ADMDC: Adenosylmethionine Decarboxylase | S-Adenosyl-L-methionine + proton -> S-Adenosylmethioninamine + Carbon dioxide | cytoplasm | 4.1.1.50 | - | -
ALPHNH: allophanate hydrolase | Allophanate + Water + 3 proton -> 2 Carbon dioxide + 2 Ammonium | cytoplasm | 3.5.1.54 | A1S89_RS02730 and A1S89_RS02725 | -
ARGDC: arginine decarboxylase | L-arginine + proton -> agmatinium(2+) + Carbon dioxide | cytoplasm | 4.1.1.19 | A1S89_RS07580 | -
AGMT: agmatinase | agmatinium(2+) + Water -> Putrescine + Urea | cytoplasm | 3.5.3.11 | A1S89_RS07585 | -
EHGLAT: L-Erythro-4-Hydroxyglutamate:2-Oxoglutarate Aminotransferase | 2-Oxoglutarate + erythro-4-hydroxy-L-glutamate(1-) -> 4-hydroxy-2-oxoglutarate(2-) + L-glutamate | cytoplasm | 2.6.1.1 | A1S89_RS04985 | -
DDPGA: 2-dehydro-3-deoxy-phosphogluconate aldolase | 4-hydroxy-2-oxoglutarate(2-) <-> glyoxylate + Pyruvate | cytoplasm | 4.1.2.14 | A1S89_RS08830 and A1S89_RS08830 | -
MTAN: methylthioadenosine nucleosidase | 5-Methylthioadenosine + Water -> 5-Methylthio-D-ribose + Adenine | cytoplasm | 3.2.2.16 | A1S89_RS00850 and A1S89_RS00850 | -
P5CRyr: L-ProlineNADP+ 5-oxidoreductase | Nicotinamide adenine dinucleotide phosphate + L-proline <-> 1-Pyrroline-5-carboxylate + 2 proton + Nicotinamide adenine dinucleotide phosphate - reduced | cytoplasm | 1.5.1.2 | A1S89_RS10270 | -
PRO1x: L-ProlineNAD+ 5-Oxidoreductase | Nicotinamide adenine dinucleotide + L-proline -> 1-Pyrroline-5-carboxylate + 2 proton + Nicotinamide adenine dinucleotide - reduced | cytoplasm | 1.5.1.2, 1.5.99.8 | A1S89_RS10270 | -
PROD2: Proline Dehydrogenase | Flavin adenine dinucleotide oxidized + L-proline -> 1-Pyrroline-5-carboxylate + Flavin adenine dinucleotide reduced + proton | cytoplasm | 1.5.-.-, 1.5.99.8 | A1S89_RS05400 | -
PROD3: Proline dehydrogenase (trans-4-Hydroxy-L-proline) | trans-4-hydroxy-L-proline + Flavin adenine dinucleotide oxidized <-> L-1-Pyrroline-3-hydroxy-5-carboxylate + Flavin adenine dinucleotide reduced + proton | cytoplasm | 1.5.99.8 | A1S89_RS05400 | -

Genes: A1S89_RS05925, A1S89_RS02255, A1S89_RS07585, A1S89_RS02730, A1S89_RS02725, A1S89_RS07580, A1S89_RS08830, A1S89_RS04985, A1S89_RS05960, A1S89_RS05955, A1S89_RS00850, A1S89_RS07315, A1S89_RS10270, A1S89_RS05400